One subsystem of Path2Models BMID000000141323, a genome-scale metabolic model of Streptococcus pasteurianus (strain ATCC 43144 / JCM 5346 / CDC 1723-81): 3 reactions and 2 genes.
The model assigns no subsystems; reactions are grouped by the KEGG pathway of their KEGG reaction, so a group may be only a fragment of its pathway. Arrows are two-way because the pipeline did not curate directions.

1. Benzoyl phosphate phosphohydrolase, EC 3.6.1.7
   H2O + Benzoyl phosphate <-> 2 H(+) + benzoate + phosphate  (intracellular)
   Genes: SGPB_1630
   KEGG R01421

2. (S)-3-Hydroxybutanoyl-CoA hydro-lyase, EC 4.2.1.-, 4.2.1.116, 4.2.1.17, 4.2.1.55
   H2O + crotonoyl-CoA(4-) <-> (S)-3-hydroxybutanoyl-CoA(4-)  (intracellular)
   KEGG R03026

3. 4-Nitrophenyl phosphate phosphohydrolase, EC 3.1.3.1, 3.1.3.2, 3.1.3.41
   H2O + 4-nitrophenyl phosphate <-> H(+) + 4-nitrophenolate + phosphate  (intracellular)
   Genes: MetaCyc_GJYA_1418_MONOMER
   KEGG R03024

Genes: SGPB_1630, MetaCyc_GJYA_1418_MONOMER

Subsystem: Aminobenzoate degradation